Alcanivorax-pacificus (paromita98/RECONSTRUCTION-OF-GENOME-SCALE-METABOLIC-MODEL): 4-aminobutanoate degradation III
Organism: Isoalcanivorax pacificus
5 reactions and 8 genes.

- H2O + NAD + 4-Oxobutanoate → 2 H+ + NADH + Succinate in the cytosol. Succinate-semialdehyde:NAD+ oxidoreductase (EC 1.2.1.24), encoded by NZ_CP004387_1_1313383_1312028 or NZ_CP004387_1_1556292_1557737 or NZ_CP004387_1_1605592_1607118 or NZ_CP004387_1_2756613_2758019 or NZ_CP004387_1_773321_771885.
- H2O + NADP + 4-Oxobutanoate → 2 H+ + NADPH + Succinate in the cytosol. Succinate-semialdehyde:NADP+ oxidoreductase (EC 1.2.1.79), encoded by NZ_CP004387_1_1313383_1312028 or NZ_CP004387_1_1556292_1557737 or NZ_CP004387_1_1605592_1607118 or NZ_CP004387_1_2756649_2758028 or NZ_CP004387_1_732242_733525 or NZ_CP004387_1_773321_771885.
- 2-Oxoglutarate + beta-Alanine ⇌ L-Glutamate + 3-Oxopropanoate in the cytosol. beta-alanine:2-oxoglutarate aminotransferase (EC 2.6.1.120), encoded by NZ_CP004387_1_1332490_1331375.
- H+ + NADPH + 4-Oxobutanoate → NADP + 4-Hydroxybutanoate in the cytosol. 4-hydroxybutanoate:NADP+ oxidoreductase (EC 1.2.1.16), encoded by NZ_CP004387_1_773321_771885.
- H+ + NADH + 4-Oxobutanoate ⇌ NAD + 4-Hydroxybutanoate in the cytosol. 4-Hydroxybutanoate:NAD+ oxidoreductase (EC 1.2.1.16), encoded by NZ_CP004387_1_773321_771885.

Genes: NZ_CP004387_1_1313383_1312028, NZ_CP004387_1_1556292_1557737, NZ_CP004387_1_1605592_1607118, NZ_CP004387_1_2756613_2758019, NZ_CP004387_1_773321_771885, NZ_CP004387_1_2756649_2758028, NZ_CP004387_1_732242_733525, NZ_CP004387_1_1332490_1331375